AGORA 1.03 Enterococcus saccharolyticus DSM8903: Vitamin B2 metabolism
Organism: Enterococcus saccharolyticus DSM8903
10 reactions and 7 genes.

1. 3,4-Dihydroxy-2-butanone-4-phosphate synthase (DB4PS), EC 4.1.99.12
   D-ribulose 5-phosphate(2-) → 3,4-dihydroxy-2-butanone 4-phosphate + Formate + proton  (cytosol)
   Genes: g.1031.peg.2970 and g.1031.peg.2970

2. riboflavin synthase (RBFSa), EC 2.5.1.78, 2.5.1.9
   4-(1-D-Ribitylamino)-5-aminouracil + 3,4-dihydroxy-2-butanone 4-phosphate → 6,7-Dimethyl-8-(1-D-ribityl)lumazine + 2 Water + hydrogenphosphate  (cytosol)
   Genes: g.1031.peg.2082

3. riboflavin synthase (RBFSb), EC 2.5.1.9
   2 6,7-Dimethyl-8-(1-D-ribityl)lumazine → 4-(1-D-Ribitylamino)-5-aminouracil + Riboflavin  (cytosol)
   Genes: g.1031.peg.2784

4. flavin reductase (NAD) (FLVRx), EC 1.5.1.36, 1.5.1.41
   proton + Nicotinamide adenine dinucleotide - reduced + Riboflavin → Nicotinamide adenine dinucleotide + Reduced riboflavin  (cytosol)
   Genes: g.1031.peg.1466

5. Riboflavin Kinase (RBFK), EC 2.7.1.26
   ATP + Riboflavin → ADP + FMN + proton  (cytosol)
   Genes: g.1031.peg.1576 and g.1031.peg.1576

6. FMN Adenylyltransferase (FMNAT), EC 2.7.7.2
   ATP + FMN + proton → Flavin adenine dinucleotide oxidized + Diphosphate  (cytosol)
   Genes: g.1031.peg.1576 and g.1031.peg.1576

7. GTP cyclohydrolase II (GTPCII)
   GTP + 3 Water → 2,5-Diamino-6-hydroxy-4-(5-phosphoribosylamino)-pyrimidine + Formate + 2 proton + Diphosphate  (cytosol)
   Genes: g.1031.peg.2970

8. diaminohydroxyphosphoribosylaminopyrimidine deaminase (DHPPDA)
   2,5-Diamino-6-hydroxy-4-(5-phosphoribosylamino)-pyrimidine + Water + proton → 5-Amino-6-(5-phosphoribosylamino)uracil + Ammonium  (cytosol)
   Genes: g.1031.peg.2679 and g.1031.peg.2679

9. 5-amino-6-(5-phosphoribosylamino)uracil reductase (APRAUR), EC 1.1.1.193
   5-Amino-6-(5-phosphoribosylamino)uracil + proton + Nicotinamide adenine dinucleotide phosphate - reduced → 5-Amino-6-(5-phosphoribitylamino)uracil + Nicotinamide adenine dinucleotide phosphate  (cytosol)
   Genes: g.1031.peg.2679 or g.1031.peg.2679

10. GTP diphosphokinase (GTPDPK), EC 2.7.6.5
   ATP + GTP → AMP + Guanosine 3-diphosphate 5-triphosphate + proton  (cytosol)
   Genes: g.1031.peg.803

Genes: g.1031.peg.2679, g.1031.peg.2970, g.1031.peg.1466, g.1031.peg.1576, g.1031.peg.803, g.1031.peg.2082, g.1031.peg.2784